ARGSYN-SUCC-PWY in an organism or community that the file does not name
Subsystem of filtered-Reactions.tbl (DriesClose/Validation-PaRMMoSaHN), a genome-scale metabolic model of an organism or community that the file does not name. It holds 5 reactions and 7 genes.

reaction | equation | compartment | EC | gene rule | PMID
hydrogen-carbonate:L-glutamine amido-ligase (ADP-forming, carbamate-phosphorylating) | H2O + 2 ATP + L-Glutamine + H2CO3 → 2 H+ + 2 ADP + Phosphate + L-Glutamate + Carbamoylphosphate | cytosol | 6.3.5.5, 2.7.2.9 | OCPOBL_02035 and (OCPOBL_02040 or OCPOBL_04465 or OCPOBL_14605) | -
N2-succinyl-L-ornithine:2-oxoglutarate 5-aminotransferase | 2-Oxoglutarate + N2-Succinyl-L-ornithine ⇌ L-Glutamate + N-Succinyl-L-glutamate 5-semialdehyde | cytosol | 2.6.1.81 | OCPOBL_27425 | -
L-Citrulline:L-aspartate ligase (AMP-forming) | ATP + L-Aspartate + Citrulline → 2 H+ + AMP + PPi + L-Argininosuccinate | cytosol | 6.3.4.5 | OCPOBL_27400 | -
2-(Nomega-L-arginino)succinate arginine-lyase (fumarate-forming) | L-Argininosuccinate ⇌ Fumarate + L-Arginine | cytosol | 4.3.2.1 | OCPOBL_04220 | -
rxn07456 | NH3 + 2 ATP + H2CO3 → 2 H+ + 2 ADP + Phosphate + Carbamoylphosphate | cytosol | 6.3.5.5, 2.7.2.9 | OCPOBL_02035 and (OCPOBL_02040 or OCPOBL_04465 or OCPOBL_14605) | -